Polycyclic aromatic hydrocarbon degradation - Amycolatopsis mediterranei U32
KEGG pathway amd00624
Organism: Amycolatopsis mediterranei U32 (Prokaryotes > Bacteria > Actinomycetota > Amycolatopsis)
The steps and any description are KEGG's general ones. This genome's genes are matched to them by orthology.
Class: Metabolism > Xenobiotics biodegradation and metabolism

Reactions:
  4,5-Dihydroxyphthalate => 3,4-Dihydroxybenzoate. 4,5-Dihydroxyphthalate <=> 3,4-Dihydroxybenzoate + CO2 (R01635, EC 4.1.1.55). Catalysed by 4,5-dihydroxyphthalate decarboxylase: AMED_6314.
  3,4-Dihydroxybenzoate => 3-Carboxy-cis,cis-muconate. 3,4-Dihydroxybenzoate + Oxygen <=> 3-Carboxy-cis,cis-muconate (R01631, EC 1.13.11.3). Catalysed by protocatechuate 3,4-dioxygenase, alpha subunit: pcaG (AMED_1861); protocatechuate 3,4-dioxygenase, beta subunit: pcaH (AMED_1860).
  4-Hydroxyphthalate => 3-Hydroxybenzoate. 4-Hydroxyphthalate <=> 3-Hydroxybenzoate + CO2 (R05375, EC 4.1.1.55). Catalysed by 4,5-dihydroxyphthalate decarboxylase: AMED_6314.

Compounds on the reference map, across all species:
Catechol; 3,4-Dihydroxybenzoate; 3-Hydroxybenzoate; Salicylate; 3-Carboxy-cis,cis-muconate; 3-(2-Hydroxyphenyl)propanoate; Indanone; Phthalate; Dihydrocoumarin; Naphthalene-1,2-diol; 2-Carboxybenzaldehyde; Phenanthrene-3,4-diol; 1-Hydroxy-2-naphthoate; 3,4-Dihydroxyphthalate; 4,5-Dihydroxyphthalate; (+)-cis-3,4-Dihydrophenanthrene-3,4-diol; 4-Carboxy-2-hydroxymuconate semialdehyde; cis-4,5-Dihydroxycyclohexa-1(6),2-diene-1,2-dicarboxylate; (3S,4R)-3,4-Dihydroxycyclohexa-1,5-diene-1,4-dicarboxylate; Terephthalate; 4-Hydroxyphthalate; Fluoren-9-ol; Fluoren-9-one; Benzo[a]pyrene; Fluorene; 3,4-Dihydroxyfluorene; 2-Hydroxy-4-(1-oxo-1,3-dihydro-2H-inden-2-ylidene)-but-2-enoic acid; 2-Formyl-1-indanone; 3-Hydroxy-1-indanone; (+)-(3S,4R)-cis-3,4-Dihydroxy-3,4-dihydrofluorene; 3,4-Dihydroxy-3,4-dihydro-9-fluorenone; 4-Hydroxy-9-fluorenone; 1,2-Dihydroxyfluorene; 2-Hydroxy-4-(2-oxo-1,3-dihydro-2H-inden-1-ylidene)but-2-enoic acid; 1-Formyl-2-indanone; 2-Indanone; 3-Isochromanone; Phenanthrene; 2-Hydroxy-2H-benzo[h]chromene-2-carboxylate; cis-4-(1'-Hydroxynaphth-2'-yl)-2-oxobut-3-enoate; 1-Hydroxy-2-naphthaldehyde; trans-9(S),10(S)-Dihydrodiolphenanthrene; Phenanthrene-9,10-oxide; 9-Hydroxyphenanthrene; Phenanthrene-1,2-oxide; 1-Phenanthrol; 1-Methoxyphenanthrene; Anthracene; Pyrene; 1-Hydroxypyrene; (3Z)-4-(2-Carboxyphenyl)-2-oxobut-3-enoate; Anthracene-cis-1,2-dihydrodiol; 1,2-Anthracenediol; Anthracene-9,10-dihydrodiol; 9,10-Dihydroxyanthracene; Anthraquinone; 1-Methoxy-2-hydroxyanthracene; 3-(2-Carboxyvinyl)naphthalene-2-carboxylic acid; 4-(3-Hydroxy-2-naphthyl)-2-oxobut-3-enoic acid; 6,7-Benzocoumarin; 3-Hydroxy-2-naphthoate; 2,3-Dihydroxynaphthalene; 3-[6-(Carboxymethylene)cyclohexa-2,4-dien-1-ylidene]-2-oxopropanate; 1,2-Dihydrophthalic acid; 1-Hydro-1,1a-dihydroxy-9-fluorenone; 2,3-Dihydroxy-2'-carboxybiphenyl; 2-Hydroxy-6-oxo-6-(2-carboxyphenyl)-hexa-2,4-dienoate; cis-4,5-Dihydroxy-4,5-dihydropyrene; 4,5-Dihydroxypyrene; Pyrene-4,5-dione; Phenanthrene-4,5-dicarboxylate; Phenanthrene-4-carboxylate; Pyrene-4,5-oxide; trans-4,5-Dihydroxy-4,5-dihydropyrene; cis-3,4-Phenanthrenedihydrodiol-4-carboxylate; Pyrene-1,6-dione; Pyrene-1,8-dione; 1-Methoxypyrene; 1,6-Dimethoxypyrene; 1-Hydroxy-6-methoxypyrene; 1-Methoxypyrene-6,7-oxide; 1,6-Dihydroxypyrene; 1,8-Dihydroxypyrene; 1-Hydroxypyrene-6,7-oxide; 1-Hydroxypyrene-7,8-oxide; Pyrene-1,2-oxide; 1-Pyrenylsulfate; Benzo[a]pyrene-cis-4,5-dihydrodiol; cis-4-(7-Hydroxtpyren-8-yl)-2-oxobut-3-enoate; cis-4-(8-Hydroxypyren-7-yl)-2-oxobut-3-enoate; 7,8-Dihydropyrene-8-carboxylate; 7,8-Dihydropyrene-7-carboxylate; Benzo[a]pyrene-cis-7,8-dihydrodiol; Benzo[a]pyrene-cis-9,10-dihydrodiol; 4,5-Chrysenedicarboxylate; 9,10-Dihydroxybenzo[a]pyrene; 4,5-Dihydroxybenzo[a]pyrene; 11,12-Dihydroxybenzo[a]pyrene; 10-Oxabenzo[def]chrysen-9-one; 5-Chrysenecarboxylate; 4-Chrysenecarboxylate; Benzo[a]pyrene-cis-11,12-dihydrodiol; Benzo[a]pyrene-trans-11,12-dihydrodiol; Benzo[a]pyrene-11,12-epoxide; Phthalate 3,4-cis-dihydrodiol; 4-(2-Hydroxyethoxycarbonyl)benzoate; Poly(ethylene terephthalate)

Related pathways:
  Benzoate degradation; Naphthalene degradation
